I3M07 (sirno/misosoup): Putative Transporters
Organism: an organism or community that the file does not name
3 reactions and 2 genes.
The model file names no subsystems; reactions are grouped by the subsystem or pathway that their identifiers have in BiGG, VMH, KEGG or MetaCyc, so a group may be only a fragment of its pathway.

reaction | equation | compartment | EC | gene rule | PMID
HCINNMt2r: 3-hydroxycinnamic acid transport via proton symport, reversible | 3-hydroxycinnamic acid [extracellular space] + H+ [extracellular space] <=> 3-hydroxycinnamic acid [cytosol] + H+ [cytosol] | several | - | SEED_fig_6666666_304750_peg_1107 | -
HPPPNt2r: 3-(3-hydroxyphenyl)propionate transport via proton symport, reversible | 3-(3-hydroxy-phenyl)propionate [extracellular space] + H+ [extracellular space] <=> 3-(3-hydroxy-phenyl)propionate [cytosol] + H+ [cytosol] | several | - | SEED_fig_6666666_304750_peg_1107 | -
PPPNt2r: 3-phenylpropionate transport via proton symport, reversible | H+ [extracellular space] + Phenylpropanoate [extracellular space] <=> H+ [cytosol] + Phenylpropanoate [cytosol] | several | - | SEED_fig_6666666_304750_peg_1991 | -